Biosynthesis of secondary metabolites - Cyanobacterium endosymbiont of Epithemia clementina (part 2 of 2)
KEGG pathway ceec01110
Organism: Cyanobacterium endosymbiont of Epithemia clementina (Prokaryotes > Bacteria > Cyanobacteriota > unclassified Cyanobacteria)
Derived from the reference map by orthology, which does not show that the pathway is active here.
Only part of this genome's gene assignments is listed here.

[Further reactions]
* D-Mannose 1-phosphate <=> GDP-mannose. GTP + D-Mannose 1-phosphate <=> Diphosphate + GDP-mannose (R00885, EC 2.7.7.13). Catalysed by mannose-1-phosphate guanylyltransferase: P3F56_03225; mannose-1-phosphate guanylyltransferase / phosphomannomutase: P3F56_05715.
* Uroporphyrinogen III <=> Precorrin 2. 2 S-Adenosyl-L-methionine + Uroporphyrinogen III <=> 2 S-Adenosyl-L-homocysteine + Precorrin 2 (R03194, EC 2.1.1.107). Catalysed by uroporphyrin-III C-methyltransferase: cobA (P3F56_06830); uroporphyrinogen III methyltransferase / synthase: cobA.
* Anthraniloyl-CoA <=> 2-Methylquinolin-4-ol. Anthraniloyl-CoA + 2 Malonyl-CoA <=> 2-Methylquinolin-4-ol + 3 CO2 + 3 CoA (R12049, EC 2.3.1.-). Catalysed by acyl carrier protein: acpP (P3F56_08900).
* Indoleglycerol phosphate <=> Indole. Indoleglycerol phosphate <=> Indole + D-Glyceraldehyde 3-phosphate (R02340, EC 4.2.1.20). Catalysed by tryptophan synthase alpha chain: trpA; tryptophan synthase beta chain: trpB.
* L-Methionine <=> S-Adenosyl-L-methionine. Orthophosphate + Diphosphate + S-Adenosyl-L-methionine <=> ATP + L-Methionine + H2O (R00177, EC 2.5.1.6). Catalysed by S-adenosylmethionine synthetase: metK (P3F56_07010).
* Citrate <=> cis-Aconitate. Citrate <=> cis-Aconitate + H2O (R01325, EC 4.2.1.3). Catalysed by aconitate hydratase 2 / 2-methylisocitrate dehydratase: acnB (P3F56_09960).
* cis-Aconitate <=> Isocitrate. Isocitrate <=> cis-Aconitate + H2O (R01900, EC 4.2.1.3). Catalysed by aconitate hydratase 2 / 2-methylisocitrate dehydratase: acnB.
* 3-Methyl-2-oxobutanoic acid <=> 2-Dehydropantoate. 5,10-Methylenetetrahydrofolate + 3-Methyl-2-oxobutanoic acid + H2O <=> Tetrahydrofolate + 2-Dehydropantoate (R01226, EC 2.1.2.11). Catalysed by 3-methyl-2-oxobutanoate hydroxymethyltransferase: panB (P3F56_07125).
* (R)-Pantoate + beta-Alanine <=> Pantothenate. ATP + (R)-Pantoate + beta-Alanine <=> AMP + Diphosphate + Pantothenate (R02473, EC 6.3.2.1). Catalysed by pantoate ligase / CMP/dCMP kinase: P3F56_07575.
* L-Arogenate <=> L-Tyrosine. L-Arogenate + NADP+ <=> L-Tyrosine + CO2 + NADPH + H+ (R00733, EC 1.3.1.78). Catalysed by arogenate dehydrogenase (NADP+): P3F56_01955.
* L-Arogenate <=> L-Phenylalanine. L-Arogenate <=> L-Phenylalanine + H2O + CO2 (R00691, EC 4.2.1.51). Catalysed by prephenate dehydratase: pheA.
* trans,trans-Farnesyl diphosphate <=> di-trans,poly-cis-Undecaprenyl diphosphate. trans,trans-Farnesyl diphosphate + 8 Isopentenyl diphosphate <=> di-trans,poly-cis-Undecaprenyl diphosphate + 8 Diphosphate (R06447, EC 2.5.1.31). Catalysed by undecaprenyl diphosphate synthase: P3F56_07625.
* Acyl-carrier protein + Malonyl-CoA <=> Malonyl-[acyl-carrier protein]. Malonyl-CoA + Acyl-carrier protein <=> CoA + Malonyl-[acyl-carrier protein] (R01626, EC 2.3.1.39). Catalysed by [acyl-carrier-protein] S-malonyltransferase: fabD (P3F56_06470).
* Acetyl-CoA <=> Malonyl-CoA. ATP + Acetyl-CoA + HCO3- <=> ADP + Orthophosphate + Malonyl-CoA (R00742, EC 6.4.1.2). Catalysed by acetyl-CoA carboxylase, biotin carboxylase subunit: accC (P3F56_04900); acetyl-CoA carboxylase carboxyl transferase subunit alpha: accA (P3F56_08780); acetyl-CoA carboxylase carboxyl transferase subunit beta: accD (P3F56_06610); acetyl-CoA carboxylase biotin carboxyl carrier protein: accB (P3F56_09345).
* cis-beta-D-Glucosyl-2-hydroxycinnamate <=> cis-2-Hydroxycinnamate. cis-beta-D-Glucosyl-2-hydroxycinnamate + H2O <=> cis-2-Hydroxycinnamate + D-Glucose (R04998, EC 3.2.1.21). Catalysed by beta-glucosidase: P3F56_00990.
* Malonyl-CoA <=> Dodecanoyl-[acyl-carrier protein]. Malonyl-CoA + Acetyl-CoA <=> Dodecanoyl-[acyl-carrier protein] (R11671). Catalysed by 3-oxoacyl-[acyl-carrier protein] reductase: fabG (P3F56_09740); enoyl-[acyl-carrier protein] reductase I: fabI (P3F56_09605); [acyl-carrier-protein] S-malonyltransferase: fabD.
* L-Aspartate <=> Oxaloacetate. L-Aspartate + 2-Oxoglutarate <=> Oxaloacetate + L-Glutamate (R00355, EC 2.6.1.1). Catalysed by aspartate aminotransferase: P3F56_03765.
* Pyruvate <=> Phosphoenolpyruvate. ATP + Pyruvate + H2O <=> AMP + Phosphoenolpyruvate + Orthophosphate (R00199, EC 2.7.9.2). Catalysed by pyruvate, water dikinase: P3F56_10175.
* Pyruvate <=> Phosphoenolpyruvate. ATP + Pyruvate <=> ADP + Phosphoenolpyruvate (R00200, EC 2.7.1.40). Catalysed by pyruvate kinase: pyk (P3F56_09075).
* Pyruvate <=> Acetyl-CoA. Pyruvate + CoA + NAD+ <=> Acetyl-CoA + CO2 + NADH + H+ (R00209, EC 1.2.1.104). Catalysed by pyruvate dehydrogenase E1 component subunit alpha: pdhA (P3F56_02320); pyruvate dehydrogenase E1 component subunit beta: P3F56_08975; dihydrolipoyl dehydrogenase: lpdA; pyruvate dehydrogenase E2 component (dihydrolipoyllysine-residue acetyltransferase): P3F56_02225.
* L-Tyrosine <=> 3-(4-Hydroxyphenyl)pyruvate. L-Tyrosine + 2-Oxoglutarate <=> 3-(4-Hydroxyphenyl)pyruvate + L-Glutamate (R00734, EC 2.6.1.1, 2.6.1.9). Catalysed by aspartate aminotransferase: P3F56_03765; histidinol-phosphate aminotransferase: hisC.
* Geranylgeranyl diphosphate <=> all-trans-Nonaprenyl diphosphate. Geranylgeranyl diphosphate + 5 Isopentenyl diphosphate <=> all-trans-Nonaprenyl diphosphate + 5 Diphosphate (R09251, EC 2.5.1.85). Catalysed by all-trans-nonaprenyl-diphosphate synthase: sds (P3F56_01975).
* Dimethylallyl diphosphate <=> tRNA containing 6-isopentenyladenosine. Dimethylallyl diphosphate + tRNA adenine <=> Diphosphate + tRNA containing 6-isopentenyladenosine (R01122, EC 2.5.1.75). Catalysed by tRNA dimethylallyltransferase: miaA (P3F56_09020).
* 2-Oxoglutarate <=> Succinyl-CoA. 2-Oxoglutarate + CoA + NAD+ <=> Succinyl-CoA + CO2 + NADH + H+ (R08549, EC 1.2.1.105). Catalysed by dihydrolipoyl dehydrogenase: lpdA.
* L-Glutamate <=> L-Glutamyl 5-phosphate. ATP + L-Glutamate <=> ADP + L-Glutamyl 5-phosphate (R00239, EC 2.7.2.11). Catalysed by glutamate 5-kinase: proB (P3F56_05395).
* L-Glutamate <=> N-Acetyl-L-glutamate. Acetyl-CoA + L-Glutamate <=> CoA + N-Acetyl-L-glutamate (R00259, EC 2.3.1.1). Catalysed by glutamate N-acetyltransferase / amino-acid N-acetyltransferase: argJ (P3F56_07710).
* N-Acetyl-L-glutamate <=> N-Acetyl-L-glutamate 5-phosphate. ATP + N-Acetyl-L-glutamate <=> ADP + N-Acetyl-L-glutamate 5-phosphate (R02649, EC 2.7.2.8). Catalysed by acetylglutamate kinase: argB (P3F56_00930).
* Uroporphyrinogen I <=> Coproporphyrinogen I. Uroporphyrinogen I <=> Coproporphyrinogen I + 4 CO2 (R04972, EC 4.1.1.37). Catalysed by uroporphyrinogen decarboxylase: hemE.
* Protoporphyrin <=> Magnesium protoporphyrin. ATP + Protoporphyrin + Magnesium cation + H2O <=> ADP + Orthophosphate + Magnesium protoporphyrin + 2 H+ (R03877, EC 6.6.1.1). Catalysed by magnesium chelatase subunit H: P3F56_02220; magnesium chelatase subunit D: bchD (P3F56_03545); magnesium chelatase subunit I: bchI (P3F56_01060).
* Magnesium protoporphyrin <=> Magnesium protoporphyrin monomethyl ester. S-Adenosyl-L-methionine + Magnesium protoporphyrin <=> S-Adenosyl-L-homocysteine + Magnesium protoporphyrin monomethyl ester (R04237, EC 2.1.1.11). Catalysed by magnesium-protoporphyrin O-methyltransferase: bchM (P3F56_07120).
* Magnesium protoporphyrin monomethyl ester <=> 13(1)-Hydroxy-magnesium-protoporphyrin IX 13-monomethyl ester. Magnesium protoporphyrin monomethyl ester + NADPH + H+ + Oxygen <=> 13(1)-Hydroxy-magnesium-protoporphyrin IX 13-monomethyl ester + NADP+ + H2O (R06265, EC 1.14.13.81). Catalysed by magnesium-protoporphyrin IX monomethyl ester (oxidative) cyclase: acsF (P3F56_01005).
* 13(1)-Hydroxy-magnesium-protoporphyrin IX 13-monomethyl ester <=> 13(1)-Oxo-magnesium-protoporphyrin IX 13-monomethyl ester. 13(1)-Hydroxy-magnesium-protoporphyrin IX 13-monomethyl ester + NADPH + H+ + Oxygen <=> 13(1)-Oxo-magnesium-protoporphyrin IX 13-monomethyl ester + NADP+ + 2 H2O (R06266, EC 1.14.13.81). Catalysed by magnesium-protoporphyrin IX monomethyl ester (oxidative) cyclase: acsF.
* 13(1)-Oxo-magnesium-protoporphyrin IX 13-monomethyl ester <=> Divinylprotochlorophyllide. 13(1)-Oxo-magnesium-protoporphyrin IX 13-monomethyl ester + NADPH + H+ + Oxygen <=> Divinylprotochlorophyllide + NADP+ + 2 H2O (R06267, EC 1.14.13.81). Catalysed by magnesium-protoporphyrin IX monomethyl ester (oxidative) cyclase: acsF.
* 3-Phospho-D-glycerate <=> 3-Phospho-D-glyceroyl phosphate. ATP + 3-Phospho-D-glycerate <=> ADP + 3-Phospho-D-glyceroyl phosphate (R01512, EC 2.7.2.3). Catalysed by phosphoglycerate kinase: P3F56_02930.
* 3-Phospho-D-glycerate <=> 3-Phosphonooxypyruvate. 3-Phospho-D-glycerate + NAD+ <=> 3-Phosphonooxypyruvate + NADH + H+ (R01513, EC 1.1.1.95). Catalysed by D-3-phosphoglycerate dehydrogenase / 2-oxoglutarate reductase: serA (P3F56_06505).
* L-Homocysteine <=> L-Methionine. 5-Methyltetrahydrofolate + L-Homocysteine <=> Tetrahydrofolate + L-Methionine (R00946, EC 2.1.1.13). Catalysed by 5-methyltetrahydrofolate--homocysteine methyltransferase: metH (P3F56_01830).
* 2-(2'-Methylthio)ethylmalic acid <=> 3-(2'-Methylthio)ethylmalic acid (R08620, EC 4.2.1.170). Catalysed by 3-isopropylmalate/(R)-2-methylmalate dehydratase large subunit: leuC.
* 2-Phospho-D-glycerate <=> Phosphoenolpyruvate. 2-Phospho-D-glycerate <=> Phosphoenolpyruvate + H2O (R00658, EC 4.2.1.11). Catalysed by enolase 1/2/3: eno (P3F56_06080).
* 2-Phospho-D-glycerate <=> 3-Phospho-D-glycerate (R01518, EC 5.4.2.12). Catalysed by 2,3-bisphosphoglycerate-independent phosphoglycerate mutase: gpmI (P3F56_08135).
* Ammonia <=> L-Glutamine. L-Glutamine + H2O <=> L-Glutamate + Ammonia (R00256, EC 3.5.1.2, 6.3.5.5). Catalysed by carbamoyl-phosphate synthase large subunit: carB; carbamoyl-phosphate synthase small subunit: carA; phosphoribosylformylglycinamidine synthase subunit PurQ / glutaminase: purQ (P3F56_02260).
* L-Proline <=> (S)-1-Pyrroline-5-carboxylate. L-Proline + NAD+ <=> (S)-1-Pyrroline-5-carboxylate + NADH + H+ (R01248, EC 1.5.1.2). Catalysed by pyrroline-5-carboxylate reductase: proC (P3F56_05210).
* L-Proline <=> (S)-1-Pyrroline-5-carboxylate. L-Proline + NADP+ <=> (S)-1-Pyrroline-5-carboxylate + NADPH + H+ (R01251, EC 1.5.1.2). Catalysed by pyrroline-5-carboxylate reductase: proC.
* ATP + Glycerol <=> ADP + sn-Glycerol 3-phosphate (R00847, EC 2.7.1.30). Catalysed by glycerol kinase: glpK (P3F56_01355).
* ADP <=> ATP. ATP + NDP <=> ADP + Nucleoside triphosphate (R00331, EC 2.7.4.6). Catalysed by nucleoside-diphosphate kinase: ndk (P3F56_08165).
* N-Acetyl-L-glutamate 5-semialdehyde <=> N-Acetyl-L-glutamate 5-phosphate. N-Acetyl-L-glutamate 5-semialdehyde + Orthophosphate + NADP+ <=> N-Acetyl-L-glutamate 5-phosphate + NADPH + H+ (R03443, EC 1.2.1.38). Catalysed by N-acetyl-gamma-glutamyl-phosphate reductase: argC (P3F56_09930).
* sn-Glycerol 3-phosphate <=> Glycerone phosphate. sn-Glycerol 3-phosphate + FAD <=> Glycerone phosphate + FADH2 (R00848, EC 1.1.5.3). Catalysed by glycerol-3-phosphate dehydrogenase: glpD (P3F56_00940).
* sn-Glycerol 3-phosphate <=> 1-Acyl-sn-glycerol 3-phosphate. Acyl phosphate + sn-Glycerol 3-phosphate <=> 1-Acyl-sn-glycerol 3-phosphate + Orthophosphate (R12241, EC 2.3.1.275). Catalysed by acyl phosphate:glycerol-3-phosphate acyltransferase: plsY (P3F56_09290).
* D-Ribulose 5-phosphate <=> D-Xylulose 5-phosphate (R01529, EC 5.1.3.1). Catalysed by ribulose-phosphate 3-epimerase: rpe (P3F56_05000).
* D-Fructose 1,6-bisphosphate <=> Glycerone phosphate + D-Glyceraldehyde 3-phosphate (R01068, EC 4.1.2.13). Catalysed by fructose-bisphosphate aldolase, class II: fba (P3F56_09285).
* D-Glyceraldehyde 3-phosphate <=> Glycerone phosphate (R01015, EC 5.3.1.1). Catalysed by triosephosphate isomerase (TIM): tpiA (P3F56_07745).
* D-Glyceraldehyde 3-phosphate <=> 3-Phospho-D-glyceroyl phosphate. D-Glyceraldehyde 3-phosphate + Orthophosphate + NAD+ <=> 3-Phospho-D-glyceroyl phosphate + NADH + H+ (R01061, EC 1.2.1.12, 1.2.1.59). Catalysed by glyceraldehyde 3-phosphate dehydrogenase (phosphorylating): gap (P3F56_10170); glyceraldehyde-3-phosphate dehydrogenase (NAD(P)+) (phosphorylating): P3F56_08535.
* D-Glyceraldehyde 3-phosphate <=> 3-Phospho-D-glyceroyl phosphate. D-Glyceraldehyde 3-phosphate + Orthophosphate + NADP+ <=> 3-Phospho-D-glyceroyl phosphate + NADPH + H+ (R01063, EC 1.2.1.59). Catalysed by glyceraldehyde-3-phosphate dehydrogenase (NAD(P)+) (phosphorylating): P3F56_08535.
* D-Glyceraldehyde 3-phosphate + D-Fructose 6-phosphate <=> D-Erythrose 4-phosphate + D-Xylulose 5-phosphate. D-Fructose 6-phosphate + D-Glyceraldehyde 3-phosphate <=> D-Erythrose 4-phosphate + D-Xylulose 5-phosphate (R01067, EC 2.2.1.1). Catalysed by transketolase: tkt (P3F56_00685).
* D-Glyceraldehyde 3-phosphate + Sedoheptulose 7-phosphate <=> D-Xylulose 5-phosphate + D-Ribose 5-phosphate. Sedoheptulose 7-phosphate + D-Glyceraldehyde 3-phosphate <=> D-Ribose 5-phosphate + D-Xylulose 5-phosphate (R01641, EC 2.2.1.1). Catalysed by transketolase: tkt.
* D-Ribose 5-phosphate <=> D-Ribulose 5-phosphate (R01056, EC 5.3.1.6). Catalysed by ribose 5-phosphate isomerase A: rpiA (P3F56_02130).
* D-Fructose 6-phosphate <=> D-Fructose 1,6-bisphosphate. D-Fructose 1,6-bisphosphate + H2O <=> D-Fructose 6-phosphate + Orthophosphate (R00762, EC 3.1.3.11). Catalysed by fructose-1,6-bisphosphatase I: fbp (P3F56_09125).
* 2-Oxoadipate <=> Glutaryl-CoA. 2-Oxoadipate + CoA + NAD+ <=> Glutaryl-CoA + CO2 + NADH + H+ (R01933, EC 1.2.1.-). Catalysed by dihydrolipoyl dehydrogenase: lpdA.
* Indole <=> L-Tryptophan. L-Serine + Indole <=> L-Tryptophan + H2O (R00674, EC 4.2.1.20). Catalysed by tryptophan synthase alpha chain: trpA; tryptophan synthase beta chain: trpB.
* S-Adenosyl-L-methionine <=> S-Adenosylmethioninamine. S-Adenosyl-L-methionine + H+ <=> S-Adenosylmethioninamine + CO2 (R00178, EC 4.1.1.50). Catalysed by S-adenosylmethionine decarboxylase: speD (P3F56_01335).
* L-Arginine <=> Agmatine. L-Arginine <=> Agmatine + CO2 (R00566, EC 4.1.1.19). Catalysed by arginine decarboxylase: speA (P3F56_07735).
* (S)-Malate <=> Fumarate. (S)-Malate <=> Fumarate + H2O (R01082, EC 4.2.1.2). Catalysed by fumarate hydratase, class II: fumC (P3F56_06060).
* D-Glucose 1-phosphate <=> alpha-D-Glucose 6-phosphate (R00959, EC 5.4.2.2). Catalysed by phosphoglucomutase: P3F56_00010.
* alpha-D-Glucose 6-phosphate <=> beta-D-Glucose 6-phosphate (R02739, EC 5.3.1.9). Catalysed by glucose-6-phosphate isomerase: P3F56_04905.
* beta-D-Glucose 6-phosphate <=> D-Glucono-1,5-lactone 6-phosphate. beta-D-Glucose 6-phosphate + NADP+ <=> D-Glucono-1,5-lactone 6-phosphate + NADPH + H+ (R02736, EC 1.1.1.363, 1.1.1.49). Catalysed by glucose-6-phosphate 1-dehydrogenase: zwf (P3F56_09130).
* D-Glucono-1,5-lactone 6-phosphate <=> 6-Phospho-D-gluconate. D-Glucono-1,5-lactone 6-phosphate + H2O <=> 6-Phospho-D-gluconate (R02035, EC 3.1.1.31). Catalysed by 6-phosphogluconolactonase: pgl (P3F56_09180).
* 6-Phospho-D-gluconate <=> D-Ribulose 5-phosphate. 6-Phospho-D-gluconate + NADP+ <=> D-Ribulose 5-phosphate + CO2 + NADPH + H+ (R01528, EC 1.1.1.44). Catalysed by 6-phosphogluconate dehydrogenase: gnd (P3F56_10225).
* 6-Phospho-D-gluconate <=> D-Ribulose 5-phosphate. 6-Phospho-D-gluconate + NAD+ <=> D-Ribulose 5-phosphate + CO2 + NADH + H+ (R10221, EC 1.1.1.343). Catalysed by 6-phosphogluconate dehydrogenase: gnd.
* beta-D-Glucose 6-phosphate <=> D-Glucono-1,5-lactone 6-phosphate. beta-D-Glucose 6-phosphate + NAD+ <=> D-Glucono-1,5-lactone 6-phosphate + NADH + H+ (R10907, EC 1.1.1.363). Catalysed by glucose-6-phosphate 1-dehydrogenase: zwf.
* alpha-D-Glucose 6-phosphate <=> beta-D-Fructose 6-phosphate (R02740, EC 5.3.1.9). Catalysed by glucose-6-phosphate isomerase: P3F56_04905.
* alpha-D-Glucose 6-phosphate <=> D-Fructose 6-phosphate (R13199, EC 5.3.1.9). Catalysed by glucose-6-phosphate isomerase: P3F56_04905.
* D-Glucose 1-phosphate <=> D-Glucose 6-phosphate (R08639, EC 5.4.2.2). Catalysed by phosphoglucomutase: P3F56_00010.
* D-Glucose 6-phosphate <=> D-Glucose. ATP + D-Glucose <=> ADP + D-Glucose 6-phosphate (R00299, EC 2.7.1.2). Catalysed by glucokinase: P3F56_09775; glucokinase: P3F56_08470.
* D-Gluconic acid <=> 6-Phospho-D-gluconate. ATP + D-Gluconic acid <=> ADP + 6-Phospho-D-gluconate (R01737, EC 2.7.1.12). Catalysed by gluconokinase: P3F56_09150.
* D-Glucose 6-phosphate <=> D-Fructose 6-phosphate (R00771, EC 5.3.1.9). Catalysed by glucose-6-phosphate isomerase: P3F56_04905.
* Starch <=> D-Glucose 1-phosphate. Starch + Orthophosphate <=> Amylose + D-Glucose 1-phosphate (R02111, EC 2.4.1.1). Catalysed by glycogen phosphorylase: P3F56_05295; 4-alpha-glucanotransferase: malQ (P3F56_08805).
* Geranyl diphosphate <=> all-trans-Nonaprenyl diphosphate. Geranyl diphosphate + 7 Isopentenyl diphosphate <=> all-trans-Nonaprenyl diphosphate + 7 Diphosphate (R09250, EC 2.5.1.84). Catalysed by all-trans-nonaprenyl-diphosphate synthase: sds.
* Aminofructose 6-phosphate <=> Iminoerythrose 4-phosphate. Aminofructose 6-phosphate + D-Ribose 5-phosphate <=> Iminoerythrose 4-phosphate + Sedoheptulose 7-phosphate (R06590, EC 2.2.1.1). Catalysed by transketolase: tkt.
* IMP <=> 1-(5'-Phosphoribosyl)-5-formamido-4-imidazolecarboxamide. IMP + H2O <=> 1-(5'-Phosphoribosyl)-5-formamido-4-imidazolecarboxamide (R01127, EC 3.5.4.10). Catalysed by phosphoribosylaminoimidazolecarboxamide formyltransferase / IMP cyclohydrolase: purH (P3F56_02240).
* Xanthosine 5'-phosphate <=> Xanthosine. Xanthosine 5'-phosphate + H2O <=> Xanthosine + Orthophosphate (R02719, EC 3.1.3.5). Catalysed by 5'/3'-nucleotidase: surE (P3F56_01945), surE (P3F56_05850).
* Sulfate <=> Adenylyl sulfate. ATP + Sulfate <=> Diphosphate + Adenylyl sulfate (R00529, EC 2.7.7.4). Catalysed by sulfate adenylyltransferase: sat (P3F56_01785).
* Ethanol <=> Acetaldehyde. Ethanol + NAD+ <=> Acetaldehyde + NADH + H+ (R00754, EC 1.1.1.1). Catalysed by S-(hydroxymethyl)glutathione dehydrogenase / alcohol dehydrogenase: P3F56_00985.
* 5-Phosphoribosylamine <=> 5-Phospho-alpha-D-ribose 1-diphosphate. 5-Phosphoribosylamine + Diphosphate + L-Glutamate <=> L-Glutamine + 5-Phospho-alpha-D-ribose 1-diphosphate + H2O (R01072, EC 2.4.2.14). Catalysed by amidophosphoribosyltransferase: purF (P3F56_09730).
* beta-D-Glucose <=> beta-D-Glucose 6-phosphate. ATP + beta-D-Glucose <=> ADP + beta-D-Glucose 6-phosphate (R01600, EC 2.7.1.2). Catalysed by glucokinase: P3F56_09775; glucokinase: P3F56_08470.
* alpha-D-Glucose <=> alpha-D-Glucose 6-phosphate. ATP + alpha-D-Glucose <=> ADP + alpha-D-Glucose 6-phosphate (R01786, EC 2.7.1.2). Catalysed by glucokinase: P3F56_09775; glucokinase: P3F56_08470.
* N-Acetylornithine <=> N-Acetyl-L-glutamate 5-semialdehyde. N-Acetylornithine + 2-Oxoglutarate <=> N-Acetyl-L-glutamate 5-semialdehyde + L-Glutamate (R02283, EC 2.6.1.11). Catalysed by acetylornithine/N-succinyldiaminopimelate aminotransferase: P3F56_09505.
* Prunasin <=> Mandelonitrile. Prunasin + H2O <=> Mandelonitrile + D-Glucose (R02558, EC 3.2.1.21). Catalysed by beta-glucosidase: P3F56_00990.
* Prunasin <=> Amygdalin. Prunasin + D-Glucose <=> Amygdalin + H2O (R02985, EC 3.2.1.21). Catalysed by beta-glucosidase: P3F56_00990.
* 5-Phosphoribosylamine <=> 5'-Phosphoribosylglycinamide. ATP + 5-Phosphoribosylamine + Glycine <=> ADP + Orthophosphate + 5'-Phosphoribosylglycinamide (R04144, EC 6.3.4.13). Catalysed by phosphoribosylamine---glycine ligase: purD (P3F56_06010).
* 5'-Phosphoribosylglycinamide <=> 5'-Phosphoribosyl-N-formylglycinamide. 10-Formyltetrahydrofolate + 5'-Phosphoribosylglycinamide <=> Tetrahydrofolate + 5'-Phosphoribosyl-N-formylglycinamide (R04325, EC 2.1.2.2). Catalysed by phosphoribosylglycinamide formyltransferase 1: purN (P3F56_03110).
* 5'-Phosphoribosyl-N-formylglycinamide <=> 2-(Formamido)-N1-(5'-phosphoribosyl)acetamidine. ATP + 5'-Phosphoribosyl-N-formylglycinamide + L-Glutamine + H2O <=> ADP + Orthophosphate + 2-(Formamido)-N1-(5'-phosphoribosyl)acetamidine + L-Glutamate (R04463, EC 6.3.5.3). Catalysed by phosphoribosylformylglycinamidine synthase subunit PurS: purS (P3F56_02265); phosphoribosylformylglycinamidine synthase subunit PurQ / glutaminase: purQ; phosphoribosylformylglycinamidine synthase subunit PurL: purL (P3F56_09735).
* 2-(Formamido)-N1-(5'-phosphoribosyl)acetamidine <=> Aminoimidazole ribotide. ATP + 2-(Formamido)-N1-(5'-phosphoribosyl)acetamidine <=> ADP + Orthophosphate + Aminoimidazole ribotide (R04208, EC 6.3.3.1). Catalysed by phosphoribosylformylglycinamidine cyclo-ligase: purM (P3F56_05270).
* Aminoimidazole ribotide <=> 5-Carboxyamino-1-(5-phospho-D-ribosyl)imidazole. ATP + Aminoimidazole ribotide + HCO3- <=> ADP + Orthophosphate + 5-Carboxyamino-1-(5-phospho-D-ribosyl)imidazole (R07404, EC 6.3.4.18). Catalysed by 5-(carboxyamino)imidazole ribonucleotide synthase: P3F56_05570.
* 5-Carboxyamino-1-(5-phospho-D-ribosyl)imidazole <=> 1-(5-Phospho-D-ribosyl)-5-amino-4-imidazolecarboxylate (R07405, EC 5.4.99.18). Catalysed by 5-(carboxyamino)imidazole ribonucleotide mutase: purE (P3F56_04845).
* 1-(5'-Phosphoribosyl)-5-amino-4-(N-succinocarboxamide)-imidazole <=> 1-(5'-Phosphoribosyl)-5-amino-4-imidazolecarboxamide. 1-(5'-Phosphoribosyl)-5-amino-4-(N-succinocarboxamide)-imidazole <=> Fumarate + 1-(5'-Phosphoribosyl)-5-amino-4-imidazolecarboxamide (R04559, EC 4.3.2.2). Catalysed by adenylosuccinate lyase: purB (P3F56_09335).
* 1-(5'-Phosphoribosyl)-5-amino-4-imidazolecarboxamide <=> 1-(5'-Phosphoribosyl)-5-formamido-4-imidazolecarboxamide. 10-Formyltetrahydrofolate + 1-(5'-Phosphoribosyl)-5-amino-4-imidazolecarboxamide <=> Tetrahydrofolate + 1-(5'-Phosphoribosyl)-5-formamido-4-imidazolecarboxamide (R04560, EC 2.1.2.3). Catalysed by phosphoribosylaminoimidazolecarboxamide formyltransferase / IMP cyclohydrolase: purH.
* Chlorophyllide <=> Protochlorophyllide. Chlorophyllide + Oxidized ferredoxin + 2 ADP + 2 Orthophosphate <=> Protochlorophyllide + Reduced ferredoxin + 2 ATP + 2 H2O (R06282, EC 1.3.7.7). Catalysed by light-independent protochlorophyllide reductase subunit L: bchL (P3F56_02615); light-independent protochlorophyllide reductase subunit B: bchB (P3F56_03830).
* Chlorophyllide <=> Chlorophyll a. Chlorophyllide + Phytyl diphosphate <=> Chlorophyll a + Diphosphate (R06284, EC 2.5.1.62). Catalysed by chlorophyll/bacteriochlorophyll a synthase: chlG (P3F56_06870).
* Chlorophyllide b <=> Chlorophyll b. Chlorophyllide b + Phytyl diphosphate <=> Chlorophyll b + Diphosphate (R09067, EC 2.5.1.62). Catalysed by chlorophyll/bacteriochlorophyll a synthase: chlG.
* Bacteriochlorophyllide a <=> Geranylgeranyl bacteriochlorophyllide a. Geranylgeranyl diphosphate + Bacteriochlorophyllide a <=> Geranylgeranyl bacteriochlorophyllide a + Diphosphate (R11514, EC 2.5.1.133). Catalysed by chlorophyll/bacteriochlorophyll a synthase: chlG.
* Diplopterol <=> Squalene. Squalene + H2O <=> Diplopterol (R07323, EC 4.2.1.129). Catalysed by squalene-hopene/tetraprenyl-beta-curcumene cyclase: shc (P3F56_05900).
* Sucrose <=> D-Fructose. Sucrose + H2O <=> D-Fructose + D-Glucose (R00801, EC 3.2.1.20). Catalysed by alpha-glucosidase: P3F56_00625.
* Links UDP-glucose and UDP-6-sulfoquinovose. UDP-glucose + Sulfite <=> UDP-6-sulfoquinovose + H2O (R05775, EC 3.13.1.1). Catalysed by UDP-sulfoquinovose synthase: P3F56_06605.
* Enzyme N6-(dihydrolipoyl)lysine + NAD+ <=> Enzyme N6-(lipoyl)lysine + NADH + H+ (R07618, EC 1.8.1.4). Catalysed by dihydrolipoyl dehydrogenase: lpdA.

[Other genes on the map]
* plsX (P3F56_06480): phosphate acyltransferase [K03621; EC 2.3.1.274]

[Modules complete in this genome]
* Lysine biosynthesis, DAP aminotransferase pathway, aspartate => lysine (M00527)
* Valine/isoleucine biosynthesis, pyruvate => valine / 2-oxobutanoate => isoleucine (M00019)
* Cysteine biosynthesis, serine => cysteine (M00021)
* Tryptophan biosynthesis, chorismate => tryptophan (M00023)
* Threonine biosynthesis, aspartate => homoserine => threonine (M00018)
* Leucine biosynthesis, 2-oxoisovalerate => 2-oxoisocaproate (M00432)
* Zeaxanthin biosynthesis, lycopene => beta-carotene => zeaxanthin (M01045)

[Related pathways]
* Glycolysis / Gluconeogenesis; Citrate cycle (TCA cycle); Pentose phosphate pathway; Ascorbate and aldarate metabolism; Steroid biosynthesis; Ubiquinone and other terpenoid-quinone biosynthesis; Arginine biosynthesis; Purine metabolism; Alanine, aspartate and glutamate metabolism; Glycine, serine and threonine metabolism; Monobactam biosynthesis; Cysteine and methionine metabolism; Valine, leucine and isoleucine degradation; Valine, leucine and isoleucine biosynthesis; Lysine biosynthesis; Carbapenem biosynthesis; Histidine metabolism; Tryptophan metabolism; Phenylalanine, tyrosine and tryptophan biosynthesis; Novobiocin biosynthesis; Phenazine biosynthesis; Cyanoamino acid metabolism; Starch and sucrose metabolism; Streptomycin biosynthesis; Glycerophospholipid metabolism; Glyoxylate and dicarboxylate metabolism; Butanoate metabolism; Riboflavin metabolism; Pantothenate and CoA biosynthesis; Porphyrin metabolism; Terpenoid backbone biosynthesis; Carotenoid biosynthesis; Sesquiterpenoid and triterpenoid biosynthesis; Biosynthesis of various plant secondary metabolites
